One subsystem of Path2Models BMID000000141918, a genome-scale metabolic model of Corynebacterium jeikeium (strain K411): 5 reactions and 9 genes.
The model assigns no subsystems; reactions are grouped by the KEGG pathway of their KEGG reaction, so a group may be only a fragment of its pathway. Arrows are two-way because the pipeline did not curate directions.

- glycerone phosphate <-> D-glyceraldehyde 3-phosphate in the intracellular. D-glyceraldehyde-3-phosphate aldose-ketose-isomerase (EC 5.3.1.1), encoded by jk0999 or MetaCyc_GJ8V_1034_MONOMER.
- beta-D-glucose 6-phosphate(2-) <-> 1D-myo-inositol 3-phosphate(2-) in the intracellular. 1D-myo-inositol-3-phosphate lyase (isomerizing) (EC 5.5.1.4), encoded by jk2071 or MetaCyc_GJ8V_2132_MONOMER.
- H2O + 1D-myo-inositol 3-phosphate(2-) <-> myo-inositol + phosphate in the intracellular. 1D-myo-Inositol 3-phosphate phosphohydrolase (EC 3.1.3.25), encoded by jk0792 or jk1085 or MetaCyc_GJ8V_461_MONOMER or MetaCyc_GJ8V_821_MONOMER or MetaCyc_GJ8V_1127_MONOMER.
- H2O + 1D-myo-inositol 4-phosphate(2-) <-> myo-inositol + phosphate in the intracellular. 1D-myo-Inositol 4-phosphate phosphohydrolase (EC 3.1.3.25), encoded by jk0792 or jk1085 or MetaCyc_GJ8V_821_MONOMER or MetaCyc_GJ8V_1127_MONOMER.
- H2O + 1D-myo-inositol 1-phosphate(2-) <-> myo-inositol + phosphate in the intracellular. 1D-myo-Inositol 1-phosphate phosphohydrolase (EC 3.1.3.25), encoded by jk0792 or jk1085 or MetaCyc_GJ8V_461_MONOMER.

Genes: jk0999, MetaCyc_GJ8V_1034_MONOMER, jk0792, jk1085, MetaCyc_GJ8V_461_MONOMER, MetaCyc_GJ8V_821_MONOMER, MetaCyc_GJ8V_1127_MONOMER, jk2071, MetaCyc_GJ8V_2132_MONOMER

Subsystem: Inositol phosphate metabolism